One subsystem of Path2Models BMID000000141874, a genome-scale metabolic model of Sphaerobacter thermophilus (strain DSM 20745 / S 6022): 19 reactions and 34 genes.
The model assigns no subsystems; reactions are grouped by the KEGG pathway of their KEGG reaction, so a group may be only a fragment of its pathway. Arrows are two-way because the pipeline did not curate directions.

1. D-Fructose-1,6-bisphosphate 1-phosphohydrolase, EC 3.1.3.11
   H2O + D-fructofuranose 1,6-bisphosphate(4-) ⇌ beta-D-fructofuranose 6-phosphate(2-) + phosphate  (intracellular)
   Genes: Sthe_1002 or Sthe_0688 or Sthe_1343 or MetaCyc_GHJN_1024_MONOMER

2. D-Fructose 6-phosphate:D-glyceraldehyde-3-phosphate glycolaldehyde transferase, EC 2.2.1.1
   D-xylulose 5-phosphate(2-) + D-erythrose 4-phosphate(2-) ⇌ D-glyceraldehyde 3-phosphate + beta-D-fructofuranose 6-phosphate(2-)  (intracellular)
   Genes: Sthe_1759 or Sthe_1760 or MetaCyc_GHJN_229_MONOMER or MetaCyc_GHJN_1814_MONOMER or MetaCyc_GHJN_1815_MONOMER or MetaCyc_GHJN_1989_MONOMER or MetaCyc_GHJN_2176_MONOMER

3. D-glyceraldehyde-3-phosphate:NAD+ oxidoreductase (phosphorylating), EC 1.2.1.12, 1.2.1.13, 1.2.1.59
   H(+) + NADH(2-) + 3-phosphonato-D-glyceroyl phosphate(4-) ⇌ D-glyceraldehyde 3-phosphate + NAD(+) + phosphate  (intracellular)
   Genes: Sthe_1253 or MetaCyc_GHJN_1281_MONOMER

4. D-glyceraldehyde-3-phosphate aldose-ketose-isomerase, EC 5.3.1.1
   glycerone phosphate ⇌ D-glyceraldehyde 3-phosphate  (intracellular)
   Genes: Sthe_1251 or MetaCyc_GHJN_1279_MONOMER

5. Sedoheptulose-7-phosphate:D-glyceraldehyde-3-phosphate glycolaldehyde transferase, EC 2.2.1.1
   sedoheptulose 7-phosphate(2-) + D-glyceraldehyde 3-phosphate ⇌ D-xylulose 5-phosphate(2-) + D-ribose 5-phosphate  (intracellular)
   Genes: Sthe_1759 or Sthe_1760 or MetaCyc_GHJN_229_MONOMER or MetaCyc_GHJN_1814_MONOMER or MetaCyc_GHJN_1815_MONOMER or MetaCyc_GHJN_1989_MONOMER or MetaCyc_GHJN_2176_MONOMER

6. D-ribose-5-phosphate aldose-ketose-isomerase, EC 5.3.1.20, 5.3.1.6
   D-ribulose 5-phosphate(2-) ⇌ D-ribose 5-phosphate  (intracellular)
   Genes: Sthe_1758 or MetaCyc_GHJN_1813_MONOMER

7. D-Ribulose-5-phosphate 3-epimerase, EC 5.1.3.1
   D-xylulose 5-phosphate(2-) ⇌ D-ribulose 5-phosphate(2-)  (intracellular)
   Genes: Sthe_1685 or MetaCyc_GHJN_1737_MONOMER

8. D-glyceraldehyde-3-phosphate:NADP+ oxidoreductase (phosphorylating), EC 1.2.1.13, 1.2.1.59
   H(+) + 3-phosphonato-D-glyceroyl phosphate(4-) + NADPH ⇌ NADP(+) + D-glyceraldehyde 3-phosphate + phosphate  (intracellular)
   Genes: Sthe_1253

9. D-fructose-1,6-bisphosphate D-glyceraldehyde-3-phosphate-lyase (glycerone-phosphate-forming), EC 4.1.2.13
   D-fructofuranose 1,6-bisphosphate(4-) ⇌ D-glyceraldehyde 3-phosphate + glycerone phosphate  (intracellular)
   Genes: MetaCyc_GHJN_2006_MONOMER

10. (S)-malate:NADP+ oxidoreductase, EC 1.1.1.299, 1.1.1.82
   H(+) + oxaloacetate + NADPH ⇌ NADP(+) + (S)-malate  (intracellular)
   Genes: Sthe_1112 or MetaCyc_GHJN_1136_MONOMER or MetaCyc_GHJN_2345_MONOMER

11. (S)-malate:NAD+ oxidoreductase, EC 1.1.1.299, 1.1.1.37, 1.1.1.38
   H(+) + NADH(2-) + oxaloacetate ⇌ NAD(+) + (S)-malate  (intracellular)
   Genes: Sthe_1112

12. (S)-malate:NAD+ oxidoreductase (decarboxylating), EC 1.1.1.38, 1.1.1.39, 1.1.1.40, 4.1.1.3
   NAD(+) + (S)-malate ⇌ NADH(2-) + CO(2) + pyruvate  (intracellular)
   Genes: Sthe_3014 or MetaCyc_GHJN_1136_MONOMER or MetaCyc_GHJN_2345_MONOMER or MetaCyc_GHJN_3075_MONOMER

13. ATP:oxaloacetate carboxy-lyase (transphosphorylating;phosphoenolpyruvate-forming), EC 4.1.1.49
   CO(2) + ADP + phosphoenolpyruvate ⇌ ATP + oxaloacetate  (intracellular)
   Genes: Sthe_1319 or MetaCyc_GHJN_1351_MONOMER

14. L-Aspartate:2-oxoglutarate aminotransferase, EC 2.6.1.1
   oxaloacetate + L-glutamate ⇌ 2-oxoglutarate + L-aspartate(1-)  (intracellular)
   Genes: Sthe_0843 or Sthe_2604 or Sthe_3070

15. L-Alanine:2-oxoglutarate aminotransferase, EC 2.6.1.2
   pyruvate + L-glutamate ⇌ 2-oxoglutarate + L-alanine zwitterion  (intracellular)
   Genes: Sthe_0843 or Sthe_2604 or Sthe_3070

16. phosphate:oxaloacetate carboxy-lyase (adding phosphate;phosphoenolpyruvate-forming), EC 4.1.1.31
   H(+) + oxaloacetate + phosphate ⇌ CO(2) + H2O + phosphoenolpyruvate  (intracellular)
   Genes: Sthe_1319

17. (S)-Malate:NADP+ oxidoreductase(oxaloacetate-decarboxylating), EC 1.1.1.38, 1.1.1.39, 1.1.1.40, 4.1.1.3
   CO(2) + pyruvate + NADPH ⇌ NADP(+) + (S)-malate  (intracellular)
   Genes: MetaCyc_GHJN_1136_MONOMER or MetaCyc_GHJN_2345_MONOMER

18. ATP:pyruvate,phosphate phosphotransferase, EC 2.7.9.1
   pyruvate + ATP + phosphate ⇌ H(+) + diphosphate(3-) + AMP + phosphoenolpyruvate  (intracellular)
   Genes: Sthe_0770 or MetaCyc_GHJN_782_MONOMER

19. ATP:3-phospho-D-glycerate 1-phosphotransferase, EC 2.7.2.3
   3-phosphonato-D-glyceroyl phosphate(4-) + ADP ⇌ 3-phospho-D-glycerate + ATP  (intracellular)
   Genes: Sthe_1252 or MetaCyc_GHJN_1280_MONOMER

Subsystem: Carbon fixation in photosynthetic organisms